One subsystem of Path2Models BMID000000140542, a genome-scale metabolic model of Bacillus atrophaeus (strain 1942): 8 reactions and 9 genes.
The model assigns no subsystems; reactions are grouped by the KEGG pathway of their KEGG reaction, so a group may be only a fragment of its pathway. Arrows are two-way because the pipeline did not curate directions.

1. R05237, EC 1.2.1.3
   H2O + trans-3-Chloroallyl aldehyde <-> 2 H(+) + 3-chloroacrylate  (intracellular)
   Genes: BATR1942_01265 or BATR1942_08325 or BATR1942_16875 or BATR1942_19880
   KEGG R05237

2. R05238, EC 1.2.1.3
   H2O + cis-3-Chloroallyl aldehyde <-> 2 H(+) + cis-3-Chloroacrylic acid  (intracellular)
   Genes: BATR1942_01265 or BATR1942_08325 or BATR1942_16875 or BATR1942_19880
   KEGG R05238

3. Chloroacetic acid halidohydrolase, EC 3.8.1.10, 3.8.1.2, 3.8.1.3, 3.8.1.9
   H(+) + glycolate + Cl(-) <-> chloroacetate + H2O  (intracellular)
   Genes: BATR1942_06680
   KEGG R05287

4. Chloroacetaldehyde:NAD+ oxidoreductase, EC 1.2.1.-, 1.2.1.3
   2 H(+) + NADH(2-) + chloroacetate <-> chloroacetaldehyde + H2O + NAD(+)  (intracellular)
   Genes: BATR1942_01265 or BATR1942_08325 or BATR1942_16875 or BATR1942_19880
   KEGG R05286

5. R05351, EC 1.1.1.-
   H(+) + NADH(2-) + acetyl-CoA(4-) <-> CoA + oxirane + NAD(+)  (intracellular)
   Genes: BATR1942_13530
   KEGG R05351

6. trans-3-Chloro-2-propene-1-ol:NAD+ oxidoreductase, EC 1.1.1.1
   H(+) + NADH(2-) + trans-3-Chloroallyl aldehyde <-> 3-chloroprop-2-en-1-ol + NAD(+)  (intracellular)
   Genes: BATR1942_01965 or BATR1942_20355
   KEGG R05233

7. cis-3-chloro-2-propene-1-ol:NAD+ oxidoreductase, EC 1.1.1.1
   H(+) + NADH(2-) + cis-3-Chloroallyl aldehyde <-> cis-3-chloroprop-2-en-1-ol + NAD(+)  (intracellular)
   Genes: BATR1942_01965 or BATR1942_20355
   KEGG R05234

8. Formaldehyde:NAD+ oxidoreductase, EC 1.2.1.22, 1.2.1.24, 1.2.1.3, 1.2.1.32, 1.2.1.46, 1.5.1.12
   H2O + formaldehyde + NAD(+) <-> 2 H(+) + NADH(2-) + formate  (intracellular)
   Genes: BATR1942_18190
   KEGG R00604

Genes: BATR1942_13530, BATR1942_01965, BATR1942_20355, BATR1942_01265, BATR1942_08325, BATR1942_16875, BATR1942_19880, BATR1942_18190, BATR1942_06680

Subsystem: Chloroalkane and chloroalkene degradation